# De Novo Triacylglycerol Biosynthesis TG(16:1(9Z)/20:2(11Z,14Z)/20:4(5Z,8Z,11Z,14Z)) (SMP0089693, PW090713)

Organism: Rattus norvegicus
Category: Metabolite Pathway / Metabolic

## Summary
A triglyceride (TG, triacylglycerol, TAG, or triacylglyceride) is an ester derived from glycerol and three fatty acids. Triglycerides are the main constituents of body fat in humans and other animals, as well as vegetable fat. They are also present in the blood to enable the bidirectional transference of adipose fat and blood glucose from the liver, and are a major component of human skin oils (Wikipedia). De novo biosynthesis of triglycerides is also known as the phosphatidic acid pathway, and it is mainly associated with the liver and adipose tissue. All membrane-localized enzymes are coloured dark green in the image. First, dihydroxyacetone phosphate (or glycerone phosphate) from glycolysis is used by the cytosolic enzyme glycerol-3-phosphate dehydrogenase [NAD(+)] to synthesize sn-glycerol 3-phosphate. Second, the mitochondrial outer membrane enzyme glycerol-3-phosphate acyltransferase esterifies an acyl-group to the sn-1 position of sn-glycerol 3-phosphate to form 1-acyl-sn-glycerol 3-phosphate (lysophosphatidic acid or LPA). The next three steps are localized to the endoplasmic reticulum membrane. The enzyme 1-acyl-sn-glycerol-3-phosphate acyltransferase converts LPA into phosphatidic acid (1,2-diacyl-sn-glycerol 3-phosphate) by esterifying an acyl-group to the sn-2 position of the glycerol backbone. Next, magnesium-dependent phosphatidate phosphatase catalyzes the conversion of phosphatidic acid into diacylglycerol. Last, the enzyme diacylglycerol O-acyltransferase synthesizes triacylglycerol from diacylglycerol and a fatty acyl-CoA.

## Steps
1. NADH + Dihydroxyacetone phosphate + Hydrogen Ion => NAD + Glycerol 3-phosphate; catalyst: Glycerol-3-phosphate dehydrogenase [NAD(+)], cytoplasmic (Gpd1l)
2. Palmitoleyl-CoA + Glycerol 3-phosphate => Coenzyme A + LPA(16:1(9Z)/0:0); catalyst: Glycerol-3-phosphate acyltransferase 2, mitochondrial (Gpat2)
3. Transport: LPA(16:1(9Z)/0:0) [Mitochondrial Outer Membrane] => LPA(16:1(9Z)/0:0) [Endoplasmic Reticulum Membrane]
4. LPA(16:1(9Z)/0:0) + Eicosadienoyl-CoA => Coenzyme A + PA(16:1(9Z)/20:2(11Z,14Z)); catalyst: 1-acylglycerol-3-phosphate O-acyltransferase 1
5. Water + PA(16:1(9Z)/20:2(11Z,14Z)) => DG(16:1(9Z)/20:2(11Z,14Z)/0:0) + Phosphate; catalyst: Lipin 2
6. DG(16:1(9Z)/20:2(11Z,14Z)/0:0) + Arachidonyl-CoA => Coenzyme A + TG(16:1(9Z)/20:2(11Z,14Z)/20:4(5Z,8Z,11Z,14Z)); catalyst: Diacylglycerol O-acyltransferase (Dgat1)

## Linked pathways
Glycolysis via Dihydroxyacetone phosphate

## Proteins
Glycerol-3-phosphate dehydrogenase [NAD(+)] (Gpd1l, D3ZAP9); Glycerol-3-phosphate acyltransferase 2, mitochondrial (Gpat2, D3ZI76); 1-acylglycerol-3-phosphate O-acyltransferase 1; Lipin 2; Diacylglycerol O-acyltransferase 1 (Dgat1, Q9ERM3)

## Metabolites
Arachidonyl-CoA; Coenzyme A; DG(16:1(9Z)/20:2(11Z,14Z)/0:0); Dihydroxyacetone phosphate; Eicosadienoyl-CoA; Glycerol 3-phosphate; Hydrogen Ion; LPA(16:1(9Z)/0:0); NAD; NADH; PA(16:1(9Z)/20:2(11Z,14Z)); Palmitoleyl-CoA; Phosphate; TG(16:1(9Z)/20:2(11Z,14Z)/20:4(5Z,8Z,11Z,14Z)); Water

## References
PMID 15057822, PMID 22673903